AGORA2 Escherichia coli PA3: Histidine metabolism
Organism: Escherichia coli PA3
13 reactions and 10 genes.

reaction | equation | compartment | EC | gene rule | PMID
ATPPRT: ATP phosphoribosyltransferase | ATP + 5-Phospho-alpha-D-ribose 1-diphosphate => Diphosphate + 1-(5-Phosphoribosyl)-ATP | cytosol | 2.4.2.17 | 1005488.3.2508_1.peg | -
PRATPP: phosphoribosyl-ATP pyrophosphatase | H2O + 1-(5-Phosphoribosyl)-ATP => H+ + Diphosphate + 1-(5-Phosphoribosyl)-AMP | cytosol | 3.6.1.31 | 1005488.3.2515_5_4.peg | -
PRAMPC: phosphoribosyl-AMP cyclohydrolase | H2O + 1-(5-Phosphoribosyl)-AMP => 1-(5-Phosphoribosyl)-5-[(5-phosphoribosylamino)methylideneamino]imidazole-4-carboxamide | cytosol | 3.5.4.19 | 1005488.3.2515_5_4.peg | -
PRMICI: 1-(5-phosphoribosyl)-5-[(5-phosphoribosylamino)methylideneamino)imidazole-4-carboxamide isomerase | 1-(5-Phosphoribosyl)-5-[(5-phosphoribosylamino)methylideneamino]imidazole-4-carboxamide <=> 5-[(5-phospho-1-deoxyribulos-1-ylamino)methylideneamino]-1-(5-phosphoribosyl)imidazole-4-carboxamide | cytosol | 5.3.1.16 | 1005488.3.2513_6.peg | -
IG3PS: Imidazole-glycerol-3-phosphate synthase | L-glutamine + 5-[(5-phospho-1-deoxyribulos-1-ylamino)methylideneamino]-1-(5-phosphoribosyl)imidazole-4-carboxamide => 5-Amino-1-(5-Phospho-D-ribosyl)imidazole-4-carboxamide + D-erythro-1-(Imidazol-4-yl)glycerol 3-phosphate + L-glutamate + H+ | cytosol | 2.4.2.- | 1005488.3.2512_7.peg | -
IGPDH: imidazoleglycerol-phosphate dehydratase | D-erythro-1-(Imidazol-4-yl)glycerol 3-phosphate => H2O + 3-(Imidazol-4-yl)-2-oxopropyl phosphate | cytosol | 4.2.1.19 | 1005488.3.2511_11_8.peg | -
HSTPTr: Histidinol-phosphate aminotransferase (EC 2.6.1.9) | 2-Oxoglutarate + L-Histidinol phosphate <=> L-glutamate + 3-(Imidazol-4-yl)-2-oxopropyl phosphate | cytosol | 2.6.1.9 | 1005488.3.2510_9.peg | -
HISTP: histidinol-phosphatase | H2O + L-Histidinol phosphate => L-Histidinol + phosphate | cytosol | 3.1.3.15 | 1005488.3.2511_11_8.peg | -
HISTD: histidinol dehydrogenase | H2O + L-Histidinol + 2 NAD+ => 3 H+ + L-histidine + 2 NADH | cytosol | 1.1.1.23 | 1005488.3.2509_15.peg | -
HISD: Histidase | L-histidine => Ammonium + Urocanate | cytosol | 4.3.1.3 | ECPA3_RS29515 | -
HISTDOX: L-histidinol:NAD+ oxidoreductase | L-Histidinol + NAD+ <=> H+ + L-Histidinal + NADH | cytosol | - | ECPA3_RS12875 | -
HISTLOX: L-histidinal:NAD+ oxidoreductase | H2O + L-Histidinal + NAD+ => 2 H+ + L-histidine + NADH | cytosol | - | ECPA3_RS12875 | -
INHINDH: iad[c] amidohydrolase | H2O + Indole-3-acetamide => indole-3-acetate + Ammonium | cytosol | 3.5.1.4 | ECPA3_RS23295 | -

Genes: 1005488.3.2508_1.peg, ECPA3_RS29515, 1005488.3.2509_15.peg, ECPA3_RS12875, 1005488.3.2511_11_8.peg, 1005488.3.2510_9.peg, 1005488.3.2512_7.peg, ECPA3_RS23295, 1005488.3.2515_5_4.peg, 1005488.3.2513_6.peg